One subsystem of Pseudomonas_aeruginosa_W70332_SEED_model (liaochen1988/Source_code_for_Pseudomonas_Metabolomics_Paper), a genome-scale metabolic model of Pseudomonas aeruginosa: 7 reactions and 8 genes.
The model file names no subsystems; reactions are grouped by the subsystem or pathway that their identifiers have in BiGG, VMH, KEGG or MetaCyc, so a group may be only a fragment of its pathway.

- NADH + O2 + 2 H+ + ABEE <-> H2O + NAD + CO2 + p-Aminophenol in the cytosol_0. 4 aminobenzoate NADH oxygen oxidoreductase 1 hydroxylating decarboxylating (EC 1.14.13.27), encoded by fig|287.6630.peg.908 or fig|287.6630.peg.3103.
- NADPH + O2 + 2 H+ + ABEE <-> H2O + NADP + CO2 + p-Aminophenol in the cytosol_0. 4 aminobenzoate NADPH oxygen oxidoreductase 1 hydroxylating decarboxylating (EC 1.14.13.27), encoded by fig|287.6630.peg.3103 or fig|287.6630.peg.908.
- H2O + Benzamide -> NH3 + Benzoate in the cytosol_0. Acylamide aminohydrolase (EC 3.5.1.4), encoded by fig|287.6630.peg.1644 or fig|287.6630.peg.1423 or fig|287.6630.peg.1211.
- H2O + DNTP <-> H+ + PNP + DETP in the cytosol_0. rxn03721 (EC 3.1.8.1), encoded by fig|287.6630.peg.4052.
- H2O + Paraoxon <-> H+ + PNP + Diethylphosphoric acid in the cytosol_0. rxn03837 (EC 3.1.8.1), encoded by fig|287.6630.peg.4052.
- H2O + 4-Nitrophenyl phosphate -> Phosphate + PNP in the cytosol_0. 4-Nitrophenyl phosphate phosphohydrolase (EC 3.1.3.1, 3.1.3.2, 3.1.3.41), encoded by fig|287.6630.peg.1719.
- H+ + 4-Hydroxybenzoate <-> CO2 + Phenol in the cytosol_0. 4 hydroxybenzoate carboxy lyase phenol forming (EC 4.1.1.61), encoded by fig|287.6630.peg.5698.

Genes: fig|287.6630.peg.908, fig|287.6630.peg.3103, fig|287.6630.peg.1644, fig|287.6630.peg.1423, fig|287.6630.peg.1211, fig|287.6630.peg.4052, fig|287.6630.peg.1719, fig|287.6630.peg.5698

Subsystem: Aminobenzoate degradation